*Sphingolipid Metabolism in an organism or community that the file does not name
Subsystem of iIS312_Trypomastigote (SBRG/bigg_models_data), a genome-scale metabolic model of an organism or community that the file does not name. It holds 5 reactions and 10 genes.

1. serine C-palmitoyltransferase (SERPTr)
   H + Palmitoyl CoA n C160CoA + L Serine => 3 Dehydrosphinganine + CO2 + CoA  (endoplasmic_Reticulum)
   Genes: TCDM_02494 or TCDM_03696

2. 3-Dehydrosphinganine reductase (3DSPHRr)
   3 Dehydrosphinganine + H + Nicotinamide adenine dinucleotide phosphate reduced => NADP+ + Sphinganine  (endoplasmic_Reticulum)
   Genes: TCDM_03694 Closed in the default model.

3. sphinganine phosphate lyase (SPHPLr)
   Sphinganine 1 phosphate => Ethanolamine phosphate + Hexadecanal  (endoplasmic_Reticulum)
   Genes: TCDM_06359

4. sphingoid base-phosphate phosphatase (sphingosine 1-phosphate) (SBPP3), EC 3.1.3.4
   H2O + Sphingosine 1 phosphate => H+ + Phosphate + Sphingosine  (cytosol)
   Genes: TCDM_01880 or TCDM_02336 or TCDM_02337 or TCDM_11157

5. Sphingosine kinase 2 (SPHK21r)
   ATP + Sphingosine => ADP + Sphingosine 1 phosphate  (endoplasmic_Reticulum)
   Genes: TCDM_01320 or TCDM_01321